ubiquinol-8 biosynthesis (prokaryotic) in Klebsiella pneumoniae subsp. pneumoniae HS11286
Subsystem of Klebsiella_pneumoniae_subsp._pneumoniae_HS11286_Metacyc (JunGeng/Microbiota-D3), a genome-scale metabolic model of Klebsiella pneumoniae subsp. pneumoniae HS11286. It holds 8 reactions and 7 genes.

- 4-Hydroxybenzoate + all-trans-octaprenyl diphosphate -> 3-octaprenyl-4-hydroxybenzoate + diphosphate in the system. 4-hydroxybenzoate octaprenyltransferase (EC 2.5.1.39), encoded by KPHS_02630.
- 3-octaprenyl-4-hydroxybenzoate + H+ -> 2-octaprenylphenol + CO2 in the system. 3-octaprenyl-4-hydroxybenzoate decarboxylase (EC 4.1.1.98), encoded by KPHS_01830.
- 2-octaprenylphenol + NADPH + oxygen + H+ -> 3-(all-trans-octaprenyl)benzene-1,2-diol + NADP+ + H2O in the system. 2-octaprenylphenol 6-hydroxylase;2-octaprenylphenol hydroxylase (EC 1.14.13.240), encoded by KPHS_44070.
- 3-(all-trans-octaprenyl)benzene-1,2-diol + S-Adenosyl-L-methionine -> 2-methoxy-6-(all-trans-octaprenyl)phenol + S-adenosyl-L-homocysteine + H+ in the system. 2-octaprenyl-6-hydroxyphenol methylase (EC 2.1.1.222), encoded by KPHS_37070.
- 2-methoxy-6-(all-trans-octaprenyl)phenol + NADPH + oxygen + H+ -> NADP+ + 2-methoxy-6-all trans-octaprenyl-1,4-benzoquinol + H2O in the system. 2-methoxy-6-(all-trans-octaprenyl)phenol 4-hydroxylase;2-octaprenyl-6-methoxyphenol hydroxylase, encoded by KPHS_44080.
- 2-methoxy-6-all trans-octaprenyl-1,4-benzoquinol + S-Adenosyl-L-methionine -> S-adenosyl-L-homocysteine + 6-methoxy-3-methyl-2-all-trans-octaprenyl-1,4-benzoquinol + H+ in the system. 2-octaprenyl-6-methoxy-1,4-benzoquinone methylase (EC 2.1.1.201), encoded by KPHS_01740.
- A(H2) + 6-methoxy-3-methyl-2-all-trans-octaprenyl-1,4-benzoquinol + oxygen -> an oxidized electron carrier + 3-demethylubiquinol-8 + H2O in the system. 2-octaprenyl-3-methyl-6-methoxy-1,4-benzoquinol hydroxylase;5-demethoxyubiquinol-8 5-hydroxylase (EC 1.14.99.60), encoded by KPHS_15270.
- 3-demethylubiquinol-8 + S-Adenosyl-L-methionine -> S-adenosyl-L-homocysteine + ubiquinol-8 + H+ in the system. 3-demethylubiquinone-8 3-O-methyltransferase (EC 2.1.1.64), encoded by KPHS_37070.

Genes: KPHS_37070, KPHS_02630, KPHS_01830, KPHS_44070, KPHS_01740, KPHS_44080, KPHS_15270